pyruvate fermentation to ethanol I in an organism or community that the file does not name
Subsystem of filtered-Reactions.tbl (DriesClose/Validation-PaRMMoSaHN), a genome-scale metabolic model of an organism or community that the file does not name. It holds 21 reactions and 13 genes.

1. Acetyl-CoA:formate C-acetyltransferase (rxn00157_c0), EC 2.3.1.54
   Pyruvate + CoA -> Formate + Acetyl-CoA  (cytosol)
   Genes: EGBHEG_18535 or EGBHEG_18545 or EGBHEG_23585 or EGBHEG_26235

2. acetaldehyde:NAD+ oxidoreductase (CoA-acetylating) (rxn00171_c0), EC 1.2.1.10
   NAD + CoA + Acetaldehyde <-> H+ + NADH + Acetyl-CoA  (cytosol)
   Genes: EGBHEG_02120 or EGBHEG_22150 or EGBHEG_23635

3. Ethanol:NAD+ oxidoreductase (rxn00543_c0), EC 1.1.1.1
   NAD + Ethanol <-> H+ + NADH + Acetaldehyde  (cytosol)
   Genes: EGBHEG_02120 or EGBHEG_22150 or EGBHEG_23635

4. Glycerol:NAD+ oxidoreductase (rxn00763_c0), EC 1.1.1.1
   NAD + Glycerol <-> H+ + NADH + D-Glyceraldehyde  (cytosol)
   Genes: EGBHEG_00935 or EGBHEG_01455 or EGBHEG_02120 or EGBHEG_03285 or EGBHEG_11475 or EGBHEG_22150 or EGBHEG_23635

5. butanal:NAD+ oxidoreductase (CoA-acylating) (rxn00869_c0), EC 1.2.1.57
   NAD + CoA + Butanal <-> H+ + NADH + Butyryl-CoA  (cytosol)
   Genes: EGBHEG_02120 or EGBHEG_22150 or EGBHEG_23635

6. Retinol:NAD+ oxidoreductase (rxn01530_c0), EC 1.1.1.1
   NAD + Retinol <-> H+ + NADH + Retinal  (cytosol)
   Genes: EGBHEG_02120 or EGBHEG_22150 or EGBHEG_23635

7. Propane-1,3-diol:NAD+ 1-oxidoreductase (rxn01710_c0), EC 1.1.1.1
   H+ + NADH + Propanal <-> NAD + Optal  (cytosol)
   Genes: EGBHEG_02120 or EGBHEG_09470 or EGBHEG_12345 or EGBHEG_22150 or EGBHEG_23635

8. Phenylethylalcohol:NAD+ oxidoreductase (rxn01902_c0), EC 1.1.1.1
   NAD + 2-phenylethanol <-> H+ + NADH + alpha-Tolualdehyde  (cytosol)
   Genes: EGBHEG_02120 or EGBHEG_22150 or EGBHEG_23635

9. 4-Hydroxyphenylethanol:NAD+ oxidoreductase (rxn02996_c0), EC 1.1.1.1
   NAD + Tyrosol <-> H+ + NADH + 4-Hydroxyphenylacetaldehyde  (cytosol)
   Genes: EGBHEG_02120 or EGBHEG_22150 or EGBHEG_23635

10. rxn03282 (rxn03282_c0), EC 1.1.1.1
   NAD + 5beta-Cholestane-3alpha,7alpha,26-triol <-> H+ + NADH + 3alpha,7alpha-Dihydroxy-5beta-cholestan-26-al  (cytosol)
   Genes: EGBHEG_02120 or EGBHEG_22150 or EGBHEG_23635

11. 3,4-Dihydroxyphenylethyleneglycol:NAD+ oxidoreductase (rxn03333_c0), EC 1.1.1.1
   NAD + 3,4-Dihydroxyphenylethyleneglycol <-> H+ + NADH + 3,4-Dihydroxymandelaldehyde  (cytosol)
   Genes: EGBHEG_02120 or EGBHEG_22150 or EGBHEG_23635

12. 3-Methylbutanol:NAD(P) oxidoreductase (rxn03955_c0), EC 1.1.1.1
   NAD + Isoamyl alcohol <-> H+ + NADH + 3-Methylbutanal  (cytosol)
   Genes: EGBHEG_02120 or EGBHEG_22150 or EGBHEG_23635

13. 1-hydroxymethylnaphthalene:NAD+ oxidoreductase (rxn04726_c0), EC 1.1.1.1
   NAD + 1-Naphthalenemethanol <-> H+ + NADH + 1-Naphthaldehyde  (cytosol)
   Genes: EGBHEG_02120 or EGBHEG_22150 or EGBHEG_23635

14. (2-naphthyl)methanol:NAD+ oxidoreductase (rxn04736_c0), EC 1.1.1.1
   NAD + (2-Naphthyl)methanol <-> H+ + NADH + 2-Naphthaldehyde  (cytosol)
   Genes: EGBHEG_02120 or EGBHEG_22150 or EGBHEG_23635

15. propanoyl-CoA:formate C-propanoyltransferase (rxn04794_c0), EC 2.3.1.54
   CoA + 2-Oxobutyrate -> Formate + Propionyl-CoA  (cytosol)
   Genes: EGBHEG_18535 or EGBHEG_18545 or EGBHEG_23585 or EGBHEG_26235

16. Trichloroethanol:NAD+ oxidoreductase (rxn04908_c0), EC 1.1.1.1
   H+ + NADH + Chloral hydrate -> H2O + NAD + Trichloroethanol  (cytosol)
   Genes: EGBHEG_02120 or EGBHEG_22150 or EGBHEG_23635

17. alcophosphamide:NAD+ oxidoreductase (rxn11809_c0), EC 1.1.1.1
   H+ + NADH + Aldophosphamide <-> NAD + Alcophosphamide  (cytosol)
   Genes: EGBHEG_02120 or EGBHEG_22150 or EGBHEG_23635

18. 2-phenyl-1,3-propanediol monocarbamate:NAD+ oxidoreductase (rxn11834_c0), EC 1.1.1.1
   NAD + 2-Phenyl-1,3-propanediol monocarbamate <-> H+ + NADH + 3-Carbamoyl-2-phenylpropionaldehyde  (cytosol)
   Genes: EGBHEG_02120 or EGBHEG_22150 or EGBHEG_23635

19. 4-hydroxy-5-phenyltetrahydro-1,3-oxazin-2-one:NAD+ oxidoreductase (rxn11838_c0), EC 1.1.1.1
   NAD + 4-Hydroxy-5-phenyltetrahydro-1,3-oxazin-2-one <-> H+ + NADH + 5-Phenyl-1,3-oxazinane-2,4-dione  (cytosol)
   Genes: EGBHEG_02120 or EGBHEG_22150 or EGBHEG_23635

20. trans-3-Chloro-2-propene-1-ol:NAD+ oxidoreductase (rxn14054_c0), EC 1.1.1.1
   NAD + trans-3-Chloro-2-propene-1-ol <-> H+ + NADH + 3-Chloroallyl aldehyde  (cytosol)
   Genes: EGBHEG_02120 or EGBHEG_22150 or EGBHEG_23635

21. cis-3-Chloro-2-propene-1-ol:NAD+ oxidoreductase (rxn14089_c0), EC 1.1.1.1
   NAD + cis-3-Chloro-2-propene-1-ol <-> H+ + NADH + cis-3-Chloroallyl aldehyde  (cytosol)
   Genes: EGBHEG_02120 or EGBHEG_22150 or EGBHEG_23635